One subsystem of AGORA 1.03 Pseudomonas nitroreducens HBP1, a genome-scale metabolic model of Pseudomonas nitroreducens HBP1: 15 reactions and 41 genes.

reaction | equation | compartment | EC | gene rule | PMID
2-Hydroxybutyrate:NAD+ Oxidoreductase | 2-Hydroxybutyrate + NAD+ <-> 2-Oxobutanoate + H+ + NADH | cytosol | 1.1.1.27 | g.214879.CDS.2954 | -
Acetoacetyl Coenzyme A:Acetate Coa-Transferase | acetoacetate + ATP + CoA -> Acetoacetyl-CoA + AMP + Diphosphate | cytosol | 6.2.1.16 | (g.214879.CDS.4049 or g.214879.CDS.3800 or g.214879.CDS.7246 or g.214879.CDS.4175 or g.214879.CDS.3734 or g.214879.CDS.4626) or ((g.214879.CDS.2377 or g.214879.CDS.2443 or g.214879.CDS.3835 or g.214879.CDS.3139 or g.214879.CDS.3632 or g.214879.CDS.755 or g.214879.CDS.6629 or g.214879.CDS.3734 or g.214879.CDS.730 or g.214879.CDS.4448 or g.214879.CDS.3266 or g.214879.CDS.2074 or g.214879.CDS.3508 or g.214879.CDS.3800 or g.214879.CDS.2021 or g.214879.CDS.7246 or g.214879.CDS.1083 or g.214879.CDS.6222 or g.214879.CDS.6847 or g.214879.CDS.7164 or g.214879.CDS.2469 or g.214879.CDS.4175 or g.214879.CDS.3521 or g.214879.CDS.3093 or g.214879.CDS.1701) and unknown gene) | -
3-Oxopropanoate:NADP+ oxidoreductase (decarboxylating, CoA-acetylating) irreversible | CoA + 3-oxopropanoate + NADP+ -> Acetyl-CoA + CO2 + NADPH | cytosol | - | g.214879.CDS.5713 | -
Malonyl CoA pyruvate carboxytransferase | Malonyl-CoA + pyruvate <-> Acetyl-CoA + Oxaloacetate | cytosol | - | g.214879.CDS.5463 or g.214879.CDS.5554 | -
2-Methylcitrate Synthase | H2O + Oxaloacetate + Propanoyl-CoA -> 2-methylcitrate(3-) + CoA + H+ | cytosol | 2.3.3.5 | g.214879.CDS.1199 | -
2-methylcitrate dehydratase | 2-methylcitrate(3-) -> (Z)-but-2-ene-1,2,3-tricarboxylate + H2O | cytosol | 4.2.1.79 | g.214879.CDS.1144 | -
2-methylisocitrate dehydratase | (Z)-but-2-ene-1,2,3-tricarboxylate + H2O -> (2S,3R)-3-hydroxybutane-1,2,3-tricarboxylate | cytosol | - | - | -
methylisocitrate lyase | (2S,3R)-3-hydroxybutane-1,2,3-tricarboxylate <-> pyruvate + Succinate | cytosol | 4.1.3.30 | g.214879.CDS.1090 | -
S 2 Methyl 3 oxopropanoyl CoA pyruvate carboxyltransferase | (S)-methylmalonyl-CoA(5-) + pyruvate <-> Oxaloacetate + Propanoyl-CoA | cytosol | - | g.214879.CDS.5463 or g.214879.CDS.5554 | -
Phosphate acetyltransferase | phosphate + Propanoyl-CoA -> CoA + Propanoyl phosphate | cytosol | 2.3.1.222, 2.3.1.8 | g.214879.CDS.265 | -
Propionate kinase | ADP + Propanoyl phosphate <-> ATP + propionate | cytosol | 2.7.2.15 | g.214879.CDS.700 | -
Acetate Coenzyme A Ligase (ADP-Forming) | ATP + CoA + propionate -> ADP + phosphate + Propanoyl-CoA | cytosol | 6.2.1.13 | g.214879.CDS.1628 and (g.214879.CDS.4077 or g.214879.CDS.5264) | -
Acetyl Coenzyme A Synthase (Propionate) | ATP + CoA + propionate -> AMP + Propanoyl-CoA + Diphosphate | cytosol | 6.2.1.17 | g.214879.CDS.1628 | -
3-Oxopropanoate:NADP+ oxidoreductase (decarboxylating, CoA-acetylating) | CoA + 3-oxopropanoate + NADP+ <-> H+ + Malonyl-CoA + NADPH | cytosol | - | (g.214879.CDS.6917 or g.214879.CDS.6567) or g.214879.CDS.5713 | -
malonate-semialdehyde dehydrogenase (acetylating) | 2-methyl-3-oxopropanoate + CoA + NAD+ -> H+ + (R)-methylmalonyl-CoA(5-) + NADH | cytosol | - | g.214879.CDS.5713 | -

Genes: g.214879.CDS.2954, g.214879.CDS.4049, g.214879.CDS.3800, g.214879.CDS.7246, g.214879.CDS.4175, g.214879.CDS.3734, g.214879.CDS.4626, g.214879.CDS.2377, g.214879.CDS.2443, g.214879.CDS.3835, g.214879.CDS.3139, g.214879.CDS.3632, g.214879.CDS.755, g.214879.CDS.6629, g.214879.CDS.730, g.214879.CDS.4448, g.214879.CDS.3266, g.214879.CDS.2074, g.214879.CDS.3508, g.214879.CDS.2021, g.214879.CDS.1083, g.214879.CDS.6222, g.214879.CDS.6847, g.214879.CDS.7164, g.214879.CDS.2469, g.214879.CDS.3521, g.214879.CDS.3093, g.214879.CDS.1701, g.214879.CDS.1628, g.214879.CDS.4077, g.214879.CDS.5264, g.214879.CDS.5463, g.214879.CDS.5554, g.214879.CDS.1144, g.214879.CDS.1090, g.214879.CDS.1199, g.214879.CDS.5713, g.214879.CDS.6917, g.214879.CDS.6567, g.214879.CDS.700, g.214879.CDS.265

Subsystem: Propanoate metabolism